Biosynthesis of unsaturated fatty acids in Limosilactobacillus fermentum ATCC 14931
Subsystem of Lactobacillus fermentum ATCC 14931 (Tjmoutinho/Lactobacillus), a genome-scale metabolic model of Limosilactobacillus fermentum ATCC 14931. It holds 10 reactions and 1 gene.
The model file names no subsystems; reactions are grouped by the subsystem or pathway that their identifiers have in BiGG, VMH, KEGG or MetaCyc, so a group may be only a fragment of its pathway.

reaction | equation | compartment | EC | gene rule | PMID
rxn11713_c: rxn11713 | H2O + alpha-Linolenoyl-CoA ⇌ CoA + 2 H+ + Linolenate | cytosol | 3.1.2.2 | 525325_._3_._peg_._299 | -
rxn11714_c: rxn11714 | H2O + (5Z,8Z,11Z,14Z,17Z)-Icosapentaenoyl-CoA ⇌ CoA + 2 H+ + Eicosapentaenoic acid | cytosol | 3.1.2.2 | 525325_._3_._peg_._299 | -
rxn11712_c: Linoleoyl-CoA hydrolase | H2O + Linoleoyl-CoA ⇌ CoA + 2 H+ + Linoleate | cytosol | 3.1.2.-, 3.1.2.2 | 525325_._3_._peg_._299 | -
rxn11711_c: Oleoyl-CoA hydrolase | H2O + Oleoyl-CoA ⇌ CoA + 2 H+ + Oleate | cytosol | 3.1.2.-, 3.1.2.2 | 525325_._3_._peg_._299 | -
rxn11718_c: rxn11718 | H2O + Arachidonyl-CoA ⇌ CoA + 2 H+ + Arachidonate | cytosol | 3.1.2.2 | 525325_._3_._peg_._299 | -
rxn11710_c: Icosanoyl-CoA hydrolase | H2O + Icosanoyl-CoA ⇌ CoA + 2 H+ + Arachidic acid | cytosol | 3.1.2.2 | 525325_._3_._peg_._299 | -
rxn11715_c: rxn11715 | H2O + (4Z,7Z,10Z,13Z,16Z,19Z)-Docosahexaenoyl-CoA ⇌ CoA + 2 H+ + Docosahexaenoic acid | cytosol | 3.1.2.2 | 525325_._3_._peg_._299 | -
rxn08444_c: Stearoyl-CoA hydrolase | H2O + strcoa ⇌ CoA + H+ + ocdca | cytosol | 3.1.2.2 | 525325_._3_._peg_._299 | -
rxn11717_c: rxn11717 | H2O + 8,11,14-Icosatrienoyl-CoA ⇌ CoA + 2 H+ + 8,11,14-Icosatrienoate | cytosol | 3.1.2.2 | 525325_._3_._peg_._299 | -
rxn11716_c: rxn11716 | H2O + gamma-Linolenoyl-CoA ⇌ CoA + 2 H+ + Gamolenic acid | cytosol | 3.1.2.2 | 525325_._3_._peg_._299 | -